Exchange and demand reactions in Megasphaera sp. BL7
Subsystem of 1285585.0 (lanl/friendlyNets), a genome-scale metabolic model of Megasphaera sp. BL7. It holds 89 reactions.

Boundary reactions, extracellular space, both ways: L-methionine R-oxide; Pb; Glycine; H+; PPi; Putrescine; Salicin; L-Proline; Na+; Cd2+; Cbl; GLUM; D-Fructose; L-Glutamate; Cu2+; L-Leucine; D-Mannitol; chromate; (R)-3-Hydroxybutanoate; GLCN; NH3; Maltose; K+; Glycerol; Phosphate; L-Methionine; Zn2+; Sucrose; Dulcose; 2-keto-3-deoxygluconate; D-Serine; Spermidine; L-Serine; D-Methionine; L-Aspartate; N-Acetyl-D-glucosamine; Gly-Cys; Ursin; Sorbitol; D-Alanine; D-Mannose; Fe2+; Ornithine; L-Lysine; L-Tryptophan; Sulfate; Co2+; L-Methionine S-oxide; Hg2+; D-Glucose; TRHL; Mg; H2S2O3; L-Tyrosine; L-Isoleucine; BIOT; Vitamin B12; Choline; Uracil; L-Glutamine; L-Valine; L-Phenylalanine; Calomide; N-Acetylmuramate; Cl-; Oxalate; Formate; H2O; fe3; O2; CO2.
Boundary reactions, cytosol, leaves the system: Biomass; glycogen(n-1); S-Adenosyl-4-methylthio-2-oxobutanoate.
Boundary reactions, extracellular space, enters the system: NADP; Thiamin; Mn2+; Deoxyadenosine; Folate; Riboflavin; AMP; Ca2+; Ala-His; 8-Amino-7-oxononanoate; Heme; Dephospho-CoA; S-Adenosyl-L-methionine; 1,2-Diacyl-sn-glycerol dioctadecanoyl.
Boundary reactions, extracellular space, leaves the system: 7-8-Diaminononanoate.